One subsystem of AGORA2 Escherichia coli HM46, a genome-scale metabolic model of Escherichia coli HM46, version 2.01: 1156 reactions (part 2 of 6).

reaction | equation | compartment | EC | gene rule | PMID
Adenosylcobalamin transport via ABC system, periplasmatic | Adenosylcobalamin [periplasm] + ATP [cytosol] + H2O [cytosol] -> Adenosylcobalamin [cytosol] + ADP [cytosol] + H+ [cytosol] + phosphate [cytosol] | several | - | - | -
Release of B12 by SIMPle Diffusion, periplasmatic | Adenosylcobalamin [cytosol] -> Adenosylcobalamin [periplasm] | several | - | - | -
2-Oxoglutarate diffusion extracellular to periplasm | 2-Oxoglutarate [extracellular space] <-> 2-Oxoglutarate [periplasm] | several | - | - | -
2-oxoglutarate reversible transport via symport, periplasmatic | 2-Oxoglutarate [periplasm] + H+ [periplasm] <-> 2-Oxoglutarate [cytosol] + H+ [cytosol] | several | - | - | -
L-alanyl-L-aspartate diffusion extracellular to periplasm | L-alanyl-L-aspartate [extracellular space] <-> L-alanyl-L-aspartate [periplasm] | several | - | - | -
L-alanyl-L-aspartate transport via ABC system, periplasmatic | L-alanyl-L-aspartate [periplasm] + ATP [cytosol] + H2O [cytosol] -> ADP [cytosol] + L-alanyl-L-aspartate [cytosol] + H+ [cytosol] + phosphate [cytosol] | several | - | - | -
L-alanyl-L-glutamine diffusion extracellular to periplasm | L-alanyl-L-glutamine [extracellular space] <-> L-alanyl-L-glutamine [periplasm] | several | - | - | -
L-alanyl-L-glutamine transport via ABC system, periplasmatic | L-alanyl-L-glutamine [periplasm] + ATP [cytosol] + H2O [cytosol] -> ADP [cytosol] + L-alanyl-L-glutamine [cytosol] + H+ [cytosol] + phosphate [cytosol] | several | - | - | -
L-alanyl-L-glutamate diffusion extracellular to periplasm | L-alanyl-L-glutamate [extracellular space] <-> L-alanyl-L-glutamate [periplasm] | several | - | - | -
L-alanyl-L-glutamate transport via ABC system, periplasmatic | L-alanyl-L-glutamate [periplasm] + ATP [cytosol] + H2O [cytosol] -> ADP [cytosol] + L-alanyl-L-glutamate [cytosol] + H+ [cytosol] + phosphate [cytosol] | several | - | - | -
L-alanylglycine diffusion extracellular to periplasm | L-alanylglycine [extracellular space] <-> L-alanylglycine [periplasm] | several | - | - | -
L-alanylglycine transport via ABC system, periplasmatic | L-alanylglycine [periplasm] + ATP [cytosol] + H2O [cytosol] -> ADP [cytosol] + L-alanylglycine [cytosol] + H+ [cytosol] + phosphate [cytosol] | several | - | - | -
L-alanyl-L-histidine diffusion extracellular to periplasm | L-alanyl-L-histidine [extracellular space] <-> L-alanyl-L-histidine [periplasm] | several | - | - | -
L-alanyl-L-histidine transport via ABC system, periplasmatic | L-alanyl-L-histidine [periplasm] + ATP [cytosol] + H2O [cytosol] -> ADP [cytosol] + L-alanyl-L-histidine [cytosol] + H+ [cytosol] + phosphate [cytosol] | several | - | - | -
L-alanyl-L-leucine diffusion extracellular to periplasm | L-alanyl-L-leucine [extracellular space] <-> L-alanyl-L-leucine [periplasm] | several | - | - | -
L-alanyl-L-leucine transport via ABC system, periplasmatic | L-alanyl-L-leucine [periplasm] + ATP [cytosol] + H2O [cytosol] -> ADP [cytosol] + L-alanyl-L-leucine [cytosol] + H+ [cytosol] + phosphate [cytosol] | several | - | - | -
L-alanyl-L-threonine diffusion extracellular to periplasm | L-alanyl-L-threonine [extracellular space] <-> L-alanyl-L-threonine [periplasm] | several | - | - | -
L-alanyl-L-threonine transport via ABC system, periplasmatic | L-alanyl-L-threonine [periplasm] + ATP [cytosol] + H2O [cytosol] -> ADP [cytosol] + L-alanyl-L-threonine [cytosol] + H+ [cytosol] + phosphate [cytosol] | several | - | - | -
D-alanine diffusion extracellular to periplasm | D-alanine [extracellular space] <-> D-alanine [periplasm] | several | - | - | -
D-Alanine Transport via Proton Symport, periplasmatic | D-alanine [periplasm] + H+ [periplasm] <-> D-alanine [cytosol] + H+ [cytosol] | several | - | - | -
L-alanine diffusion extracellular to periplasm | L-alanine [extracellular space] <-> L-alanine [periplasm] | several | - | - | -
Transport of Alanine via Pat4, periplasmatic | L-alanine [periplasm] <-> L-alanine [cytosol] | several | - | - | -
L-alanine transport in via proton symport, periplasmatic | L-alanine [periplasm] + H+ [periplasm] -> L-alanine [cytosol] + H+ [cytosol] | several | - | - | -
Allantoin diffusion extracellular to periplasm | Allantoin [extracellular space] <-> Allantoin [periplasm] | several | - | - | -
Allatoin transport in via proton symport, periplasmatic | Allantoin [periplasm] + H+ [periplasm] <-> Allantoin [cytosol] + H+ [cytosol] | several | - | - | -
4-Hydroxyalprazolam Glucuronide diffusion extracellular to periplasm | 4-Hydroxyalprazolam Glucuronide [extracellular space] <-> 4-Hydroxyalprazolam Glucuronide [periplasm] | several | - | - | -
Glucuronate transport in via proton symport 4-Hydroxyalprazolam Glucuronide, periplasmatic | 4-Hydroxyalprazolam Glucuronide [periplasm] + H+ [periplasm] -> 4-Hydroxyalprazolam Glucuronide [cytosol] + H+ [cytosol] | several | - | - | -
beta-glucuronidase reaction product export 4-Hydroxyalprazolam, periplasmatic | 4-Hydroxyalprazolam [cytosol] -> 4-Hydroxyalprazolam [periplasm] | several | - | - | -
4-Hydroxyalprazolam diffusion extracellular to periplasm | 4-Hydroxyalprazolam [extracellular space] <-> 4-Hydroxyalprazolam [periplasm] | several | - | - | -
Alpha-Hydroxyalprazolam Glucuronide diffusion extracellular to periplasm | Alpha-Hydroxyalprazolam Glucuronide [extracellular space] <-> Alpha-Hydroxyalprazolam Glucuronide [periplasm] | several | - | - | -
Glucuronate transport in via proton symport Alpha-Hydroxyalprazolam Glucuronide, periplasmatic | Alpha-Hydroxyalprazolam Glucuronide [periplasm] + H+ [periplasm] -> Alpha-Hydroxyalprazolam Glucuronide [cytosol] + H+ [cytosol] | several | - | - | -
beta-glucuronidase reaction product export Alpha-Hydroxyalprazolam, periplasmatic | Alpha-Hydroxyalprazolam [cytosol] -> Alpha-Hydroxyalprazolam [periplasm] | several | - | - | -
Alpha-Hydroxyalprazolam diffusion extracellular to periplasm | Alpha-Hydroxyalprazolam [extracellular space] <-> Alpha-Hydroxyalprazolam [periplasm] | several | - | - | -
Desmethylalfentanil Glucuronide (AM14 Glucuronide) diffusion extracellular to periplasm | Desmethylalfentanil Glucuronide (AM14 Glucuronide) [extracellular space] <-> Desmethylalfentanil Glucuronide (AM14 Glucuronide) [periplasm] | several | - | - | -
Glucuronate transport in via proton symport Desmethylalfentanil Glucuronide (AM14 Glucuronide), periplasmatic | Desmethylalfentanil Glucuronide (AM14 Glucuronide) [periplasm] + H+ [periplasm] -> Desmethylalfentanil Glucuronide (AM14 Glucuronide) [cytosol] + H+ [cytosol] | several | - | - | -
beta-glucuronidase reaction product export Desmethylalfentanil (AM14), periplasmatic | Desmethylalfentanil (AM14) [cytosol] -> Desmethylalfentanil (AM14) [periplasm] | several | - | - | -
Desmethylalfentanil (AM14) diffusion extracellular to periplasm | Desmethylalfentanil (AM14) [extracellular space] <-> Desmethylalfentanil (AM14) [periplasm] | several | - | - | -
beta-glucuronidase reaction product export AM1c (cyclosporine), periplasmatic | AM1c (cyclosporine) [cytosol] -> AM1c (cyclosporine) [periplasm] | several | - | - | -
AM1c (cyclosporine) diffusion extracellular to periplasm | AM1c (cyclosporine) [extracellular space] <-> AM1c (cyclosporine) [periplasm] | several | - | - | -
AM1c-glucuronide (cyclosporine) diffusion extracellular to periplasm | AM1c-glucuronide (cyclosporine) [extracellular space] <-> AM1c-glucuronide (cyclosporine) [periplasm] | several | - | - | -
Glucuronate transport in via proton symport AM1c-glucuronide (cyclosporine), periplasmatic | AM1c-glucuronide (cyclosporine) [periplasm] + H+ [periplasm] -> AM1c-glucuronide (cyclosporine) [cytosol] + H+ [cytosol] | several | - | - | -
N-(4-Hydroxyphenyl)Propanamide Glucuronide (AM5 Glucuronide) diffusion extracellular to periplasm | N-(4-Hydroxyphenyl)Propanamide Glucuronide (AM5 Glucuronide) [extracellular space] <-> N-(4-Hydroxyphenyl)Propanamide Glucuronide (AM5 Glucuronide) [periplasm] | several | - | - | -
Glucuronate transport in via proton symport N-(4-Hydroxyphenyl)Propanamide Glucuronide (AM5 Glucuronide), periplasmatic | N-(4-Hydroxyphenyl)Propanamide Glucuronide (AM5 Glucuronide) [periplasm] + H+ [periplasm] -> N-(4-Hydroxyphenyl)Propanamide Glucuronide (AM5 Glucuronide) [cytosol] + H+ [cytosol] | several | - | - | -
beta-glucuronidase reaction product export N-(4-Hydroxyphenyl)Propanamide (AM5), periplasmatic | N-(4-Hydroxyphenyl)Propanamide (AM5) [cytosol] -> N-(4-Hydroxyphenyl)Propanamide (AM5) [periplasm] | several | - | - | -
N-(4-Hydroxyphenyl)Propanamide (AM5) diffusion extracellular to periplasm | N-(4-Hydroxyphenyl)Propanamide (AM5) [extracellular space] <-> N-(4-Hydroxyphenyl)Propanamide (AM5) [periplasm] | several | - | - | -
Desmethylnoralfentanil Glucuronide (AM6 Glucuronide) diffusion extracellular to periplasm | Desmethylnoralfentanil Glucuronide (AM6 Glucuronide) [extracellular space] <-> Desmethylnoralfentanil Glucuronide (AM6 Glucuronide) [periplasm] | several | - | - | -
Glucuronate transport in via proton symport Desmethylnoralfentanil Glucuronide (AM6 Glucuronide), periplasmatic | Desmethylnoralfentanil Glucuronide (AM6 Glucuronide) [periplasm] + H+ [periplasm] -> Desmethylnoralfentanil Glucuronide (AM6 Glucuronide) [cytosol] + H+ [cytosol] | several | - | - | -
beta-glucuronidase reaction product export Desmethylnoralfentanil (AM6), periplasmatic | Desmethylnoralfentanil (AM6) [cytosol] -> Desmethylnoralfentanil (AM6) [periplasm] | several | - | - | -
Desmethylnoralfentanil (AM6) diffusion extracellular to periplasm | Desmethylnoralfentanil (AM6) [extracellular space] <-> Desmethylnoralfentanil (AM6) [periplasm] | several | - | - | -
Carboxylamiodarone Glucuronide (M19) diffusion extracellular to periplasm | Carboxylamiodarone Glucuronide (M19) [extracellular space] <-> Carboxylamiodarone Glucuronide (M19) [periplasm] | several | - | - | -
Glucuronate transport in via proton symport Carboxylamiodarone Glucuronide (M19), periplasmatic | Carboxylamiodarone Glucuronide (M19) [periplasm] + H+ [periplasm] -> Carboxylamiodarone Glucuronide (M19) [cytosol] + H+ [cytosol] | several | - | - | -
beta-glucuronidase reaction product export Carboxylamiodarone (M12), periplasmatic | Carboxylamiodarone (M12) [cytosol] -> Carboxylamiodarone (M12) [periplasm] | several | - | - | -
Carboxylamiodarone (M12) diffusion extracellular to periplasm | Carboxylamiodarone (M12) [extracellular space] <-> Carboxylamiodarone (M12) [periplasm] | several | - | - | -
Amiodarone Glucuronide (M16) diffusion extracellular to periplasm | Amiodarone Glucuronide (M16) [extracellular space] <-> Amiodarone Glucuronide (M16) [periplasm] | several | - | - | -
Glucuronate transport in via proton symport Amiodarone Glucuronide (M16), periplasmatic | Amiodarone Glucuronide (M16) [periplasm] + H+ [periplasm] -> Amiodarone Glucuronide (M16) [cytosol] + H+ [cytosol] | several | - | - | -
beta-glucuronidase reaction product export Amiodarone, periplasmatic | Amiodarone [cytosol] -> Amiodarone [periplasm] | several | - | - | -
Amiodarone diffusion extracellular to periplasm | Amiodarone [extracellular space] <-> Amiodarone [periplasm] | several | - | - | -
Amantadine M6 Glucuronide diffusion extracellular to periplasm | Amantadine M6 Glucuronide [extracellular space] <-> Amantadine M6 Glucuronide [periplasm] | several | - | - | -
Glucuronate transport in via proton symport Amantadine M6 Glucuronide, periplasmatic | Amantadine M6 Glucuronide [periplasm] + H+ [periplasm] -> Amantadine M6 Glucuronide [cytosol] + H+ [cytosol] | several | - | - | -
beta-glucuronidase reaction product export Oxidation Product Of M3 M6, periplasmatic | Oxidation Product Of M3 M6 [cytosol] -> Oxidation Product Of M3 M6 [periplasm] | several | - | - | -
Oxidation Product Of M3 M6 diffusion extracellular to periplasm | Oxidation Product Of M3 M6 [extracellular space] <-> Oxidation Product Of M3 M6 [periplasm] | several | - | - | -
4-Aminobenzoylglycine Glucuronide diffusion extracellular to periplasm | 4-Aminobenzoylglycine Glucuronide [extracellular space] <-> 4-Aminobenzoylglycine Glucuronide [periplasm] | several | - | - | -
Glucuronate transport in via proton symport 4-Aminobenzoylglycine Glucuronide, periplasmatic | 4-Aminobenzoylglycine Glucuronide [periplasm] + H+ [periplasm] -> 4-Aminobenzoylglycine Glucuronide [cytosol] + H+ [cytosol] | several | - | - | -
beta-glucuronidase reaction product export 4-Aminobenzoylglycine, periplasmatic | 4-Aminobenzoylglycine [cytosol] -> 4-Aminobenzoylglycine [periplasm] | several | - | - | -
4-Aminobenzoylglycine diffusion extracellular to periplasm | 4-Aminobenzoylglycine [extracellular space] <-> 4-Aminobenzoylglycine [periplasm] | several | - | - | -
7-Amino Nitrozepam diffusion extracellular to periplasm | 7-Amino Nitrozepam [extracellular space] <-> 7-Amino Nitrozepam [periplasm] | several | - | - | -
L-arabinose diffusion extracellular to periplasm | L-arabinose [extracellular space] <-> L-arabinose [periplasm] | several | - | - | -
L-arabinose transport via ABC system, periplasmatic | L-arabinose [periplasm] + ATP [cytosol] + H2O [cytosol] -> ADP [cytosol] + L-arabinose [cytosol] + H+ [cytosol] + phosphate [cytosol] | several | 3.6.3.17 | - | -
L-arabinose transport via proton symport, periplasmatic | L-arabinose [periplasm] + H+ [periplasm] <-> L-arabinose [cytosol] + H+ [cytosol] | several | - | - | -
Arbutin diffusion extracellular to periplasm | Arbutin [extracellular space] <-> Arbutin [periplasm] | several | - | - | -
arbutin transport via PEP:Pyr PTS, periplasmatic | Arbutin [periplasm] + Phosphoenolpyruvate [cytosol] -> Arbutin 6-phosphate [cytosol] + Pyruvate [cytosol] | several | - | - | -
L-arginine diffusion extracellular to periplasm | L-arginine [extracellular space] <-> L-arginine [periplasm] | several | - | - | -
Y+Lat2 Utilized Transport, periplasmatic | L-arginine [periplasm] + Ornithine [cytosol] <-> L-arginine [cytosol] + Ornithine [periplasm] | several | - | - | -
ornithine transport via ABC system, periplasmatic | ATP [cytosol] + H2O [cytosol] + Ornithine [periplasm] -> ADP [cytosol] + H+ [cytosol] + Ornithine [cytosol] + phosphate [cytosol] | several | 3.6.3.21 | - | -
Ornithine diffusion extracellular to periplasm | Ornithine [extracellular space] <-> Ornithine [periplasm] | several | - | - | -
L-asparagine diffusion extracellular to periplasm | L-asparagine [extracellular space] <-> L-asparagine [periplasm] | several | - | - | -
L-asparagine reversible transport via proton symport, periplasmatic | L-asparagine [periplasm] + H+ [periplasm] <-> L-asparagine [cytosol] + H+ [cytosol] | several | - | - | -
arsenite diffusion extracellular to periplasm | arsenite [extracellular space] <-> arsenite [periplasm] | several | - | - | -
arsenite transport via diffusion, periplasmatic | arsenite [periplasm] <-> arsenite [cytosol] | several | - | - | -
arsenate diffusion extracellular to periplasm | arsenate [extracellular space] <-> arsenate [periplasm] | several | - | - | -
Arsenate transport via permease, periplasmatic | arsenate [periplasm] <-> arsenate [cytosol] | several | - | - | -
L-aspartate diffusion extracellular to periplasm | L-aspartate [extracellular space] <-> L-aspartate [periplasm] | several | - | - | -
L-aspartate transport via ABC system, periplasmatic | L-aspartate [periplasm] + ATP [cytosol] + H2O [cytosol] -> ADP [cytosol] + L-aspartate [cytosol] + H+ [cytosol] + phosphate [cytosol] | several | 3.6.3.21 | - | -
Aspartate transport via proton symport (2 H) irreversible, periplasmatic | L-aspartate [periplasm] + 2 H+ [periplasm] -> L-aspartate [cytosol] + 2 H+ [cytosol] | several | - | - | -
L-asparate transport via proton symport (3 H), periplasmatic | L-aspartate [periplasm] + 3 H+ [periplasm] -> L-aspartate [cytosol] + 3 H+ [cytosol] | several | - | - | -
beta-glucuronidase reaction product export atorvastatin-acid, periplasmatic | atorvastatin-acid [cytosol] -> atorvastatin-acid [periplasm] | several | - | - | -
atorvastatin-acid diffusion extracellular to periplasm | atorvastatin-acid [extracellular space] <-> atorvastatin-acid [periplasm] | several | - | - | -
atorvastatin-acyl-glucuronide / G2 diffusion extracellular to periplasm | atorvastatin-acyl-glucuronide / G2 [extracellular space] <-> atorvastatin-acyl-glucuronide / G2 [periplasm] | several | - | - | -
Glucuronate transport in via proton symport atorvastatin-acyl-glucuronide / G2, periplasmatic | atorvastatin-acyl-glucuronide / G2 [periplasm] + H+ [periplasm] -> atorvastatin-acyl-glucuronide / G2 [cytosol] + H+ [cytosol] | several | - | - | -
atorvastatin-ether-glucuronide -G1 diffusion extracellular to periplasm | atorvastatin-ether-glucuronide -G1 [extracellular space] <-> atorvastatin-ether-glucuronide -G1 [periplasm] | several | - | - | -
Glucuronate transport in via proton symport atorvastatin-ether-glucuronide -G1, periplasmatic | atorvastatin-ether-glucuronide -G1 [periplasm] + H+ [periplasm] -> atorvastatin-ether-glucuronide -G1 [cytosol] + H+ [cytosol] | several | - | - | -
atorvastatin-lactone-ether-glucuronide / G3 diffusion extracellular to periplasm | atorvastatin-lactone-ether-glucuronide / G3 [extracellular space] <-> atorvastatin-lactone-ether-glucuronide / G3 [periplasm] | several | - | - | -
Glucuronate transport in via proton symport atorvastatin-lactone-ether-glucuronide / G3, periplasmatic | atorvastatin-lactone-ether-glucuronide / G3 [periplasm] + H+ [periplasm] -> atorvastatin-lactone-ether-glucuronide / G3 [cytosol] + H+ [cytosol] | several | - | - | -
beta-glucuronidase reaction product export atorvastatin-lactone, periplasmatic | atorvastatin-lactone [cytosol] -> atorvastatin-lactone [periplasm] | several | - | - | -
atorvastatin-lactone diffusion extracellular to periplasm | atorvastatin-lactone [extracellular space] <-> atorvastatin-lactone [periplasm] | several | - | - | -
(R)-3-hydroxybutyrate diffusion extracellular to periplasm | (R)-3-hydroxybutyrate [extracellular space] <-> (R)-3-hydroxybutyrate [periplasm] | several | - | - | -
Transport of (R)-3-hydroxybutanoate [extraorganism-cytosol](passive), periplasmatic | (R)-3-hydroxybutyrate [periplasm] <-> (R)-3-hydroxybutyrate [cytosol] | several | - | - | -
Bis-(P-Hydroxy-Phenyl)-Pyridyl-2-Methane Glucuronide diffusion extracellular to periplasm | Bis-(P-Hydroxy-Phenyl)-Pyridyl-2-Methane Glucuronide [extracellular space] <-> Bis-(P-Hydroxy-Phenyl)-Pyridyl-2-Methane Glucuronide [periplasm] | several | - | - | -
Glucuronate transport in via proton symport Bis-(P-Hydroxy-Phenyl)-Pyridyl-2-Methane Glucuronide, periplasmatic | Bis-(P-Hydroxy-Phenyl)-Pyridyl-2-Methane Glucuronide [periplasm] + H+ [periplasm] -> Bis-(P-Hydroxy-Phenyl)-Pyridyl-2-Methane Glucuronide [cytosol] + H+ [cytosol] | several | - | - | -
beta-glucuronidase reaction product export (Bis-(P-Hydroxyphenyl)-Pyridyl-2-Methane, periplasmatic | (Bis-(P-Hydroxyphenyl)-Pyridyl-2-Methane [cytosol] -> (Bis-(P-Hydroxyphenyl)-Pyridyl-2-Methane [periplasm] | several | - | - | -
(Bis-(P-Hydroxyphenyl)-Pyridyl-2-Methane diffusion extracellular to periplasm | (Bis-(P-Hydroxyphenyl)-Pyridyl-2-Methane [extracellular space] <-> (Bis-(P-Hydroxyphenyl)-Pyridyl-2-Methane [periplasm] | several | - | - | -
beta-glucuronidase reaction product export BILR 355, periplasmatic | BILR 355 [cytosol] -> BILR 355 [periplasm] | several | - | - | -
BILR 355 diffusion extracellular to periplasm | BILR 355 [extracellular space] <-> BILR 355 [periplasm] | several | - | - | -
BILR M10 diffusion extracellular to periplasm | BILR M10 [extracellular space] <-> BILR M10 [periplasm] | several | - | - | -
Glucuronate transport in via proton symport BILR M10, periplasmatic | BILR M10 [periplasm] + H+ [periplasm] -> BILR M10 [cytosol] + H+ [cytosol] | several | - | - | -
BILR M12 diffusion extracellular to periplasm | BILR M12 [extracellular space] <-> BILR M12 [periplasm] | several | - | - | -
Glucuronate transport in via proton symport BILR M12, periplasmatic | BILR M12 [periplasm] + H+ [periplasm] -> BILR M12 [cytosol] + H+ [cytosol] | several | - | - | -
beta-glucuronidase reaction product export BILR M14, periplasmatic | BILR M14 [cytosol] -> BILR M14 [periplasm] | several | - | - | -
BILR M14 diffusion extracellular to periplasm | BILR M14 [extracellular space] <-> BILR M14 [periplasm] | several | - | - | -
BILR M15 diffusion extracellular to periplasm | BILR M15 [extracellular space] <-> BILR M15 [periplasm] | several | - | - | -
Glucuronate transport in via proton symport BILR M15, periplasmatic | BILR M15 [periplasm] + H+ [periplasm] -> BILR M15 [cytosol] + H+ [cytosol] | several | - | - | -
BILR M16 diffusion extracellular to periplasm | BILR M16 [extracellular space] <-> BILR M16 [periplasm] | several | - | - | -
Glucuronate transport in via proton symport BILR M16, periplasmatic | BILR M16 [periplasm] + H+ [periplasm] -> BILR M16 [cytosol] + H+ [cytosol] | several | - | - | -
beta-glucuronidase reaction product export BILR M7, periplasmatic | BILR M7 [cytosol] -> BILR M7 [periplasm] | several | - | - | -
BILR M7 diffusion extracellular to periplasm | BILR M7 [extracellular space] <-> BILR M7 [periplasm] | several | - | - | -
Bosentan Glucuronide diffusion extracellular to periplasm | Bosentan Glucuronide [extracellular space] <-> Bosentan Glucuronide [periplasm] | several | - | - | -
Glucuronate transport in via proton symport Bosentan Glucuronide, periplasmatic | Bosentan Glucuronide [periplasm] + H+ [periplasm] -> Bosentan Glucuronide [cytosol] + H+ [cytosol] | several | - | - | -
beta-glucuronidase reaction product export Bosentan, periplasmatic | Bosentan [cytosol] -> Bosentan [periplasm] | several | - | - | -
Bosentan diffusion extracellular to periplasm | Bosentan [extracellular space] <-> Bosentan [periplasm] | several | - | - | -
Biotin diffusion extracellular to periplasm | Biotin [extracellular space] <-> Biotin [periplasm] | several | - | - | -
Biotin uptake via permease (reversible), periplasmatic | Biotin [periplasm] <-> Biotin [cytosol] | several | - | - | -
butanesulfonate diffusion extracellular to periplasm | butanesulfonate [extracellular space] <-> butanesulfonate [periplasm] | several | - | - | -
butanesulfonate transport via ABC system, periplasmatic | ATP [cytosol] + butanesulfonate [periplasm] + H2O [cytosol] -> ADP [cytosol] + butanesulfonate [cytosol] + H+ [cytosol] + phosphate [cytosol] | several | - | - | -
butyrate diffusion extracellular to periplasm | Butyrate [extracellular space] <-> Butyrate [periplasm] | several | - | - | -
Butyrate Transport via Proton Symport, Reversible, periplasmatic | Butyrate [periplasm] + H+ [periplasm] <-> Butyrate [cytosol] + H+ [cytosol] | several | - | - | -
Benzamide transport via proton symport, periplasm | Benzamide [periplasm] + H+ [periplasm] <-> Benzamide [cytosol] + H+ [cytosol] | several | - | - | -
Benzoic Acid Glucuronide diffusion extracellular to periplasm | Benzoic Acid Glucuronide [extracellular space] <-> Benzoic Acid Glucuronide [periplasm] | several | - | - | -
Glucuronate transport in via proton symport Benzoic Acid Glucuronide, periplasmatic | Benzoic Acid Glucuronide [periplasm] + H+ [periplasm] -> Benzoic Acid Glucuronide [cytosol] + H+ [cytosol] | several | - | - | -
beta-glucuronidase reaction product export Benzoate, periplasmatic | benzoate [cytosol] -> benzoate [periplasm] | several | - | - | -
benzoate diffusion extracellular to periplasm | benzoate [extracellular space] <-> benzoate [periplasm] | several | - | - | -
chenodeoxycholate diffusion extracellular to periplasm | chenodeoxycholate [extracellular space] <-> chenodeoxycholate [periplasm] | several | - | - | -
Bile acid transport, chenodeoxycholate, periplasmatic | chenodeoxycholate [periplasm] + H+ [periplasm] <-> chenodeoxycholate [cytosol] + H+ [cytosol] | several | - | - | -
calcium(2+) diffusion extracellular to periplasm | calcium(2+) [extracellular space] <-> calcium(2+) [periplasm] | several | 3.6.3.8 | - | -
Calcium transport via proton antiport, irreversible, periplasmatic | calcium(2+) [periplasm] + H+ [cytosol] -> calcium(2+) [cytosol] + H+ [periplasm] | several | - | - | -
S-carboxy ibuprofen glucuronide diffusion extracellular to periplasm | S-carboxy ibuprofen glucuronide [extracellular space] <-> S-carboxy ibuprofen glucuronide [periplasm] | several | - | - | -
Glucuronate transport in via proton symport (in),S-carboxy ibuprofen glucuronide, periplasmatic | S-carboxy ibuprofen glucuronide [periplasm] + H+ [periplasm] -> S-carboxy ibuprofen glucuronide [cytosol] + H+ [cytosol] | several | - | - | -
beta-glucuronidase reaction product export,S-carboxy ibuprofen, periplasmatic | S-carboxy ibuprofen [cytosol] -> S-carboxy ibuprofen [periplasm] | several | - | - | -
S-carboxy ibuprofen diffusion extracellular to periplasm | S-carboxy ibuprofen [extracellular space] <-> S-carboxy ibuprofen [periplasm] | several | - | - | -
Cob(I)alamin diffusion extracellular to periplasm | Cob(I)alamin [extracellular space] <-> Cob(I)alamin [periplasm] | several | - | - | -
Cob(1)alamin transport via ABC system, periplasmatic | ATP [cytosol] + Cob(I)alamin [periplasm] + H2O [cytosol] -> ADP [cytosol] + Cob(I)alamin [cytosol] + H+ [cytosol] + phosphate [cytosol] | several | 3.6.3.33 | - | -
Cobalamin secretion, periplasmatic | Cob(I)alamin [cytosol] -> Cob(I)alamin [periplasm] | several | - | - | -
Cob(II)alamin diffusion extracellular to periplasm | Cob(II)alamin [extracellular space] <-> Cob(II)alamin [periplasm] | several | - | - | -
Cob(II)alamin transport via ABC system, periplasmatic | ATP [cytosol] + Cob(II)alamin [periplasm] + H2O [cytosol] -> ADP [cytosol] + Cob(II)alamin [cytosol] + H+ [cytosol] + phosphate [cytosol] | several | - | - | -
Carbamazepine Glucuronide diffusion extracellular to periplasm | Carbamazepine Glucuronide [extracellular space] <-> Carbamazepine Glucuronide [periplasm] | several | - | - | -
Glucuronate transport in via proton symport Carbamazepine Glucuronide, periplasmatic | Carbamazepine Glucuronide [periplasm] + H+ [periplasm] -> Carbamazepine Glucuronide [cytosol] + H+ [cytosol] | several | - | - | -
beta-glucuronidase reaction product export Carbamazepine, periplasmatic | Carbamazepine [cytosol] -> Carbamazepine [periplasm] | several | - | - | -
Carbamazepine diffusion extracellular to periplasm | Carbamazepine [extracellular space] <-> Carbamazepine [periplasm] | several | - | - | -
cadmium transport out via ABC system, periplasmatic | ATP [cytosol] + Cadmium [cytosol] + H2O [cytosol] -> ADP [cytosol] + Cadmium [periplasm] + H+ [cytosol] + phosphate [cytosol] | several | - | - | -
Cadmium diffusion extracellular to periplasm | Cadmium [extracellular space] <-> Cadmium [periplasm] | several | - | - | -
CD6168 Glucuronide diffusion extracellular to periplasm | CD6168 Glucuronide [extracellular space] <-> CD6168 Glucuronide [periplasm] | several | - | - | -
Glucuronate transport in via proton symport CD6168 Glucuronide, periplasmatic | CD6168 Glucuronide [periplasm] + H+ [periplasm] -> CD6168 Glucuronide [cytosol] + H+ [cytosol] | several | - | - | -
beta-glucuronidase reaction product export CD6168, periplasmatic | CD6168 [cytosol] -> CD6168 [periplasm] | several | - | - | -
CD6168 diffusion extracellular to periplasm | CD6168 [extracellular space] <-> CD6168 [periplasm] | several | - | - | -
L-cysteinylglycine diffusion extracellular to periplasm | L-cysteinylglycine [extracellular space] <-> L-cysteinylglycine [periplasm] | several | - | - | -
L-cysteinylglycine transport via ABC system, periplasmatic | ATP [cytosol] + L-cysteinylglycine [periplasm] + H2O [cytosol] -> ADP [cytosol] + L-cysteinylglycine [cytosol] + H+ [cytosol] + phosphate [cytosol] | several | - | - | -
Chloramphenicol 3-Glucuronide diffusion extracellular to periplasm | Chloramphenicol 3-Glucuronide [extracellular space] <-> Chloramphenicol 3-Glucuronide [periplasm] | several | - | - | -
Glucuronate transport in via proton symport Chloramphenicol 3-Glucuronide, periplasmatic | Chloramphenicol 3-Glucuronide [periplasm] + H+ [periplasm] -> Chloramphenicol 3-Glucuronide [cytosol] + H+ [cytosol] | several | - | - | -
beta-glucuronidase reaction product export Chloramphenicol, periplasmatic | Chloramphenicol [cytosol] -> Chloramphenicol [periplasm] | several | - | - | -
Chloramphenicol diffusion extracellular to periplasm | Chloramphenicol [extracellular space] <-> Chloramphenicol [periplasm] | several | - | - | -
Cholate diffusion extracellular to periplasm | Cholate [extracellular space] <-> Cholate [periplasm] | several | - | - | -
Bile acid transport, cholate, periplasmatic | Cholate [periplasm] + H+ [periplasm] <-> Cholate [cytosol] + H+ [cytosol] | several | - | - | -
Choline diffusion extracellular to periplasm | Choline [extracellular space] <-> Choline [periplasm] | several | - | - | -
choline transport via proton symport, reversible, periplasmatic | Choline [periplasm] + H+ [periplasm] <-> Choline [cytosol] + H+ [cytosol] | several | - | - | -
Citrate diffusion extracellular to periplasm | Citrate [extracellular space] <-> Citrate [periplasm] | several | - | - | -
Citrate transport via succinate antiport, periplasmatic | Citrate [periplasm] + Succinate [cytosol] <-> Citrate [cytosol] + Succinate [periplasm] | several | - | - | -
succinate transport via proton symport (2 H), periplasmatic | 2 H+ [periplasm] + Succinate [periplasm] -> 2 H+ [cytosol] + Succinate [cytosol] | several | - | - | -
Succinate transport via diffusion, periplasmatic | Succinate [cytosol] <-> Succinate [periplasm] | several | - | - | -
Succintate transport via proton symport (3 H), periplasmatic | 3 H+ [periplasm] + Succinate [periplasm] -> 3 H+ [cytosol] + Succinate [cytosol] | several | - | - | -
Succinate diffusion extracellular to periplasm | Succinate [extracellular space] <-> Succinate [periplasm] | several | - | - | -
Carboxycelecoxib Glucuronide diffusion extracellular to periplasm | Carboxycelecoxib Glucuronide [extracellular space] <-> Carboxycelecoxib Glucuronide [periplasm] | several | - | - | -
Glucuronate transport in via proton symport Carboxycelecoxib Glucuronide, periplasmatic | Carboxycelecoxib Glucuronide [periplasm] + H+ [periplasm] -> Carboxycelecoxib Glucuronide [cytosol] + H+ [cytosol] | several | - | - | -
beta-glucuronidase reaction product export Carboxycelecoxib, periplasmatic | Carboxycelecoxib [cytosol] -> Carboxycelecoxib [periplasm] | several | - | - | -
Carboxycelecoxib diffusion extracellular to periplasm | Carboxycelecoxib [extracellular space] <-> Carboxycelecoxib [periplasm] | several | - | - | -
Celecoxib Glucuronide diffusion extracellular to periplasm | Celecoxib Glucuronide [extracellular space] <-> Celecoxib Glucuronide [periplasm] | several | - | - | -
Glucuronate transport in via proton symport Celecoxib Glucuronide, periplasmatic | Celecoxib Glucuronide [periplasm] + H+ [periplasm] -> Celecoxib Glucuronide [cytosol] + H+ [cytosol] | several | - | - | -
beta-glucuronidase reaction product export Celecoxib, periplasmatic | Celecoxib [cytosol] -> Celecoxib [periplasm] | several | - | - | -
Celecoxib diffusion extracellular to periplasm | Celecoxib [extracellular space] <-> Celecoxib [periplasm] | several | - | - | -
beta-glucuronidase reaction product export Clopidogrel Carboxylic Acid, periplasmatic | Clopidogrel Carboxylic Acid [cytosol] -> Clopidogrel Carboxylic Acid [periplasm] | several | - | - | -
Clopidogrel Carboxylic Acid diffusion extracellular to periplasm | Clopidogrel Carboxylic Acid [extracellular space] <-> Clopidogrel Carboxylic Acid [periplasm] | several | - | - | -
Clopidogrel Acyl-Beta-D-Glucuronide diffusion extracellular to periplasm | Clopidogrel Acyl-Beta-D-Glucuronide [extracellular space] <-> Clopidogrel Acyl-Beta-D-Glucuronide [periplasm] | several | - | - | -
Glucuronate transport in via proton symport Clopidogrel Acyl-Beta-D-Glucuronide, periplasmatic | Clopidogrel Acyl-Beta-D-Glucuronide [periplasm] + H+ [periplasm] -> Clopidogrel Acyl-Beta-D-Glucuronide [cytosol] + H+ [cytosol] | several | - | - | -
Chloride diffusion extracellular to periplasm | Chloride [extracellular space] <-> Chloride [periplasm] | several | - | - | -
Major Facilitator(MFS) TCDB:2.A.1.14.6, periplasmatic | Chloride [periplasm] <-> Chloride [cytosol] | several | - | - | -
carbon dioxide diffusion extracellular to periplasm | CO2 [extracellular space] <-> CO2 [periplasm] | several | - | - | -
CO2 Transporter via Diffusion, periplasmatic | CO2 [periplasm] <-> CO2 [cytosol] | several | - | - | -
Co2+ diffusion extracellular to periplasm | Co2+ [extracellular space] <-> Co2+ [periplasm] | several | - | - | -
cobalt transport in/out via permease (no H+), periplasmatic | Co2+ [cytosol] <-> Co2+ [periplasm] | several | - | - | -
L-Carnitine diffusion extracellular to periplasm | L-Carnitine [extracellular space] <-> L-Carnitine [periplasm] | several | - | - | -
Carnitine/butyrobetaine antiporter, periplasmatic | L-Carnitine [periplasm] + gamma-butyrobetaine [cytosol] <-> L-Carnitine [cytosol] + gamma-butyrobetaine [periplasm] | several | - | - | -
gamma-butyrobetaine diffusion extracellular to periplasm | gamma-butyrobetaine [extracellular space] <-> gamma-butyrobetaine [periplasm] | several | - | - | -
beta-glucuronidase reaction product export cerivastatin-M1, periplasmatic | cerivastatin-M1 [cytosol] -> cerivastatin-M1 [periplasm] | several | - | - | -
cerivastatin-M1 diffusion extracellular to periplasm | cerivastatin-M1 [extracellular space] <-> cerivastatin-M1 [periplasm] | several | - | - | -
beta-glucuronidase reaction product export cerivastatin-M23, periplasmatic | cerivastatin-M23 [cytosol] -> cerivastatin-M23 [periplasm] | several | - | - | -
cerivastatin-M23 diffusion extracellular to periplasm | cerivastatin-M23 [extracellular space] <-> cerivastatin-M23 [periplasm] | several | - | - | -
cytosine diffusion extracellular to periplasm | cytosine [extracellular space] <-> cytosine [periplasm] | several | - | - | -
cytosine transport in via proton symport, periplasmatic | cytosine [periplasm] + H+ [periplasm] -> cytosine [cytosol] + H+ [cytosol] | several | - | - | -
crotonobetaine diffusion extracellular to periplasm | crotonobetaine [extracellular space] <-> crotonobetaine [periplasm] | several | - | - | -
Crotonobetaine transport, periplasmatic | crotonobetaine [cytosol] -> crotonobetaine [periplasm] | several | - | - | -
Cu2+ diffusion extracellular to periplasm | Cu2+ [extracellular space] <-> Cu2+ [periplasm] | several | - | - | -

Subsystem: Transport, periplasmatic